Peptidoglycan biosynthesis in Ligilactobacillus agilis
Subsystem of Lactobacillus agilis strain UMNLA7 (Tjmoutinho/Lactobacillus), a genome-scale metabolic model of Ligilactobacillus agilis. It holds 7 reactions and 5 genes.
The model file names no subsystems; reactions are grouped by the subsystem or pathway that their identifiers have in BiGG, VMH, KEGG or MetaCyc, so a group may be only a fragment of its pathway.

reaction | equation | compartment | EC | gene rule | PMID
UDP-N-acetylmuramoyl-L-alanyl-D-glutamate:L-lysine gamma-ligase (ADP-forming) | ATP + L-Lysine + UDP-N-acetylmuramoyl-L-alanyl-D-glutamate ⇌ ADP + Phosphate + H+ + UDP-N-acetylmuramoyl-L-alanyl-D-glutamyl-L-lysine | cytosol | 6.3.2.7 | 1601_._6_._peg_._2002 | -
Undecaprenyl-diphosphate phosphohydrolase | H2O + Bactoprenyl diphosphate → Phosphate + 2 H+ + Undecaprenylphosphate | cytosol | 3.6.1.27 | 1601_._6_._peg_._1104 | -
UDPMurAc(oyl-L-Ala-D-gamma-Glu-L-Lys-D-Ala-D-Ala):undecaprenyl-phosphate phospho-N-acetylmuramoyl-pentapeptide-transferase | Undecaprenylphosphate + UDPMurAc(oyl-L-Ala-D-gamma-Glu-L-Lys-D-Ala-D-Ala) ⇌ UMP + MurAc(oyl-L-Ala-D-gamma-Glu-L-Lys-D-Ala-D-Ala)-diphospho- undecaprenol | cytosol | 2.7.8.13 | 1601_._6_._peg_._626 | -
UDP-N-acetylmuramoyl-L-alanyl-gamma-D-glutamyl-meso-2,6-diaminopimeloyl-D-alanyl-D-alanine:undecaprenyl-phosphate phospho-N-acetylmuramoyl-pentapeptide-transferase | Undecaprenylphosphate + UDP-N-acetylmuramoyl-L-alanyl-D-glutamyl-6-carboxy-L-lysyl-D-alanyl- D-alanine ⇌ UMP + Undecaprenyl-diphospho-N-acetylmuramoyl-L-alanyl-D-glutamyl-meso-2-6-diaminopimeloyl-D-alanyl-D-alanine | cytosol | 2.7.8.13 | 1601_._6_._peg_._626 | -
UDP-N-acetyl-D-glucosamine:undecaprenyl-diphospho-N-acetylmuramoyl-L-alanyl-gamma-D-glutamyl-meso-2,6-diaminopimeloyl-D-alanyl-D-alanine 4-beta-N-acetylglucosaminlytransferase | UDP-N-acetylglucosamine + Undecaprenyl-diphospho-N-acetylmuramoyl-L-alanyl-D-glutamyl-meso-2-6-diaminopimeloyl-D-alanyl-D-alanine ⇌ UDP + Undecaprenyl-diphospho-N-acetylmuramoyl--N-acetylglucosamine-L-ala-D-glu-meso-2-6-diaminopimeloyl-D-ala-D-ala | cytosol | 2.4.1.227 | 1601_._6_._peg_._624 | -
UDP-N-acetyl-D-glucosamine:N-acetyl-alpha-D-muramyl(oyl-L-Ala-gamma-D-Glu-L-Lys-D-Ala-D-Ala)-diphosphoundecaprenol 4-beta-N-acetylglucosaminlytransferase | UDP-N-acetylglucosamine + MurAc(oyl-L-Ala-D-gamma-Glu-L-Lys-D-Ala-D-Ala)-diphospho- undecaprenol ⇌ UDP + Undecaprenyl-diphospho-N-acetylmuramoyl-(N-acetylglucosamine)-L-alanyl-gamma-D-glutamyl-L-lysyl-D-alanyl-D-alanine | cytosol | 2.4.1.227 | 1601_._6_._peg_._624 | -
Undecaprenyl-diphospho-N-acetylmuramoyl-(N-acetylglucosamine)-L-alanyl-gamma-D-glutamyl-L-lysyl-D-alanyl-D-alanine:ammonia ligase (ADP-forming) | ATP + NH3 + Undecaprenyl-diphospho-N-acetylmuramoyl-(N-acetylglucosamine)-L-alanyl-gamma-D-glutamyl-L-lysyl-D-alanyl-D-alanine → ADP + Phosphate + H+ + Undecaprenyl-diphospho-N-acetylmuramoyl-(N-acetylglucosamine)-L-alanyl-D-isoglutaminyl-L-lysyl-D-alanyl-D-alanine | cytosol | 6.3.5.- | 1601_._6_._peg_._1991 | -